Starch and sucrose metabolism in Escherichia coli O104 H4 str ON2011
Subsystem of AGORA2 Escherichia coli O104 H4 str ON2011, a genome-scale metabolic model of Escherichia coli O104 H4 str ON2011, version 2.01. It holds 25 reactions and 29 genes.

1. Amylomaltase (maltotriose), EC 2.4.1.25
   Maltose + maltotriose → D-glucose + Maltotetraose  (cytosol)
   Genes: O79_RS0121010
   MetaNetX MNXR94163

2. beta-glucosidase (methyl-alpha-D-glucoside), EC 3.2.1.21
   H2O + alpha-Methyl-D-glucoside ⇌ D-glucose + methanol  (cytosol)
   Genes: WP_000871517.1
   MetaNetX MNXR94312

3. beta-glucosidase, EC 3.2.1.21
   H2O + beta-Methylglucoside ⇌ D-glucose + methanol  (cytosol)
   Genes: WP_000871517.1
   MetaNetX MNXR94313

4. Maltose phosphorylase, EC 2.4.1.8
   Maltose + phosphate ⇌ beta D-Glucose 1-phosphate + D-glucose  (cytosol)
   Genes: O79_RS0109115 and O79_RS0109115
   MetaNetX MNXR93724

5. alpha,alpha-Trehalose:orthophosphate beta-D-glucosyltransferase, EC 2.4.1.64
   phosphate + Trehalose ⇌ beta D-Glucose 1-phosphate + D-glucose  (cytosol)
   Genes: O79_RS0109115 and O79_RS0109115
   MetaNetX MNXR93767

6. Sucrose:sucrose 1F-beta-D-fructosyltransferase
   2 Sucrose ⇌ 1F-beta-D-Fructosylsucrose + D-glucose  (cytosol)
   Genes: WP_001297200.1 or O79_RS0112175

7. Amylomaltase (maltotetraose), EC 2.4.1.25
   Maltose + Maltotetraose → D-glucose + maltopentaose  (cytosol)
   Genes: O79_RS0121010
   MetaNetX MNXR94164

8. Amylomaltase (maltopentaose), EC 2.4.1.25
   Maltose + maltopentaose → D-glucose + Maltohexaose  (cytosol)
   Genes: O79_RS0121010
   MetaNetX MNXR94165

9. Amylomaltase (maltohexaose), EC 2.4.1.25
   Maltose + Maltohexaose → D-glucose + maltoheptaose  (cytosol)
   Genes: O79_RS0121010
   MetaNetX MNXR94166

10. Maltodextrin phosphorylase (maltoheptaose), EC 2.4.1.1
   maltoheptaose + phosphate ⇌ D-Glucose 1-phosphate + Maltohexaose  (cytosol)
   Genes: WP_000081909.1 or O79_RS0121015
   MetaNetX MNXR39736

11. 3 phospho D glyceroyl phosphate alpha D glucose 1 phosphate 6 phosphotransferase
   3-Phospho-D-glyceroyl phosphate + D-Glucose 1-phosphate ⇌ 3-Phospho-D-glycerate + Alpha-D-Glucose 1,6-bisphosphate  (cytosol)
   Genes: O79_RS0123970
   MetaNetX MNXR33785

12. Maltodextrin phosphorylase (maltopentaose), EC 2.4.1.1
   maltopentaose + phosphate ⇌ D-Glucose 1-phosphate + Maltotetraose  (cytosol)
   Genes: WP_000081909.1 or O79_RS0121015
   MetaNetX MNXR83380

13. Maltodextrin phosphorylase (maltohexaose), EC 2.4.1.1
   Maltohexaose + phosphate ⇌ D-Glucose 1-phosphate + maltopentaose  (cytosol)
   Genes: WP_000081909.1 or O79_RS0121015
   MetaNetX MNXR39735

14. 1,4-beta-D-Glucan glucohydrolase, EC 3.2.1.21
   cellobiose + H2O → 2 D-glucose  (cytosol)
   Genes: WP_000871517.1
   MetaNetX MNXR6106

15. beta-glucoside kinase, cellobiose kinase
   ATP + cellobiose → 6-Phospho-beta-D-glucosyl-(1,4)-D-glucose + ADP + H+  (cytosol)
   Genes: O79_RS0110385 or WP_001116554.1
   MetaNetX MNXR26477

16. glycogen synthase (ADPGlc), EC 2.4.1.21
   ADP alpha-D-glucoside(2-) → ADP + Glycogen + H+  (cytosol)
   Genes: O79_RS0121085
   MetaNetX MNXR80378

17. glycogen phosphorylase
   Glycogen + phosphate → D-Glucose 1-phosphate  (cytosol)
   Genes: (O79_RS0121015 or WP_000081909.1) or (O79_RS0121080 or WP_000993449.1)
   MetaNetX MNXR93939

18. Alpha-Glucosidase, EC 3.2.1.20
   H2O + Maltose → 2 D-glucose  (cytosol)
   Genes: WP_000695479.1 or O79_RS0114975 or (O79_RS0113480 or WP_000649004.1)
   KEGG R00028; MetaNetX MNXR101350

19. maltose-6-phosphate hydrolase, EC 3.2.1.122
   H2O + Maltose 6-phosphate → D-Glucose 6-phosphate + D-glucose  (cytosol)
   MetaNetX MNXR93691

20. alpha,alpha-trehalose-phosphate synthase (UDP-forming), EC 2.4.1.15
   D-Glucose 6-phosphate + UDPglucose → H+ + alpha,alpha-Trehalose 6-phosphate + UDP  (cytosol)
   Genes: O79_RS0105570
   MetaNetX MNXR69996

21. trehalose-6-phosphate hydrolase, EC 3.2.1.93
   H2O + alpha,alpha-Trehalose 6-phosphate → D-Glucose 6-phosphate + D-glucose  (cytosol)
   Genes: O79_RS0117890
   MetaNetX MNXR93690

22. trehalose-phosphatase, EC 3.1.3.12
   H2O + alpha,alpha-Trehalose 6-phosphate → phosphate + Trehalose  (cytosol)
   Genes: O79_RS0105565
   MetaNetX MNXR5121

23. Alpha, Alpha-Trehalase, EC 3.2.1.28
   H2O + Trehalose → 2 D-glucose  (cytosol)
   Genes: (O79_RS0110035 or WP_000934203.1 or WP_000841714.1) or O79_RS0121675 or (WP_000945924.1 or O79_RS0107505)
   KEGG R06103; MetaNetX MNXR95163

24. maltose O-acetyltransferase, EC 2.3.1.79
   Acetyl-CoA + Maltose ⇌ Acetyl-maltose + CoA  (cytosol)
   Genes: O79_RS0114680 or WP_000102564.1
   MetaNetX MNXR3392

25. UDPglucose Pyrophosphohydrolase, EC 3.6.1.45, 3.6.1.8, 3.6.1.9
   H2O + UDPglucose → D-Glucose 1-phosphate + 2 H+ + UMP  (cytosol)
   Genes: O79_RS0114575
   KEGG R00287; MetaNetX MNXR105070